Drug metabolism - cytochrome P450 in an organism or community that the file does not name
Subsystem of 1496.1556.PATRIC.KEGGprot.bhi (csbl/cdifficile_diet_interactions), a genome-scale metabolic model of an organism or community that the file does not name. It holds 3 reactions and 2 genes.
The model file names no subsystems; reactions are grouped by the subsystem or pathway that their identifiers have in BiGG, VMH, KEGG or MetaCyc, so a group may be only a fragment of its pathway.
Identifiers like pfu:PF0075 are KEGG genes, often of other species, which seem to stand in for this genome's matching genes.

reaction | equation | compartment | EC | gene rule | PMID
rxn11834_c: 2-phenyl-1,3-propanediol monocarbamate:NAD+ oxidoreductase | 2-Phenyl-1,3-propanediol monocarbamate + NAD ⇌ 3-Carbamoyl-2-phenylpropionaldehyde + NADH + H+ | cytosol | 1.1.1.1 | pfu:PF0075 or toc:Toce_0214 | -
rxn11838_c: 4-hydroxy-5-phenyltetrahydro-1,3-oxazin-2-one:NAD+ oxidoreductase | 4-Hydroxy-5-phenyltetrahydro-1,3-oxazin-2-one + NAD → 5-Phenyl-1,3-oxazinane-2,4-dione + NADH + H+ | cytosol | 1.1.1.1 | pfu:PF0075 or toc:Toce_0214 | -
rxn11809_c: alcophosphamide:NAD+ oxidoreductase | Aldophosphamide + NADH + H+ ⇌ Alcophosphamide + NAD | cytosol | 1.1.1.1 | pfu:PF0075 or toc:Toce_0214 | -

Genes: pfu:PF0075, toc:Toce_0214